L_lactis_NZ9000 (DriesClose/Validation-PaRMMoSaHN): mycobacterial sulfolipid biosynthesis
Organism: an organism or community that the file does not name
6 reactions and 2 genes.

- H2O + Dodecanoyl-ACP => H+ + ACP + ddca in the cytosol. Dodecanoyl-[acyl-carrier-protein] hydrolase (EC 3.1.2.21), encoded by KDHFCO_08800 or KDHFCO_08985. KEGG R04014; MetaNetX MNXR108591.
- H2O + Decanoyl-ACP => H+ + ACP + Decanoate in the cytosol. fatty-acyl-ACP hydrolase (EC 3.1.2.14), no gene assigned. KEGG R08158; MetaNetX MNXR111735.
- H2O + Myristoyl-ACP => H+ + ACP + Myristic acid in the cytosol. fatty-acyl-ACP hydrolase (EC 3.1.2.14), no gene assigned. KEGG R08159; MetaNetX MNXR111736.
- H2O + Octanoyl-ACP => H+ + ACP + octanoate in the cytosol. fatty-acyl-ACP hydrolase (EC 3.1.2.14), no gene assigned. KEGG R08157; MetaNetX MNXR111734.
- H2O + Octadecanoyl-ACP => H+ + ACP + ocdca in the cytosol. fatty-acyl-ACP hydrolase (EC 3.1.2.14), no gene assigned.
- H2O + Stearoyl-[acyl-carrier protein] => H+ + ACP + ocdca in the cytosol. RXN-9548 (EC 3.1.2.14), no gene assigned.